Path2Models BMID000000141459: Synthesis and degradation of ketone bodies
Organism: Escherichia coli O111:H- (strain 11128 / EHEC)
1 reaction and 1 gene.
The model assigns no subsystems; reactions are grouped by the KEGG pathway of their KEGG reaction, so a group may be only a fragment of its pathway. Arrows are two-way because the pipeline did not curate directions.

1. Acetyl-CoA:acetyl-CoA C-acetyltransferase, EC 2.3.1.16, 2.3.1.9
   CoA + acetoacetyl-CoA(4-) <=> 2 acetyl-CoA(4-)  (intracellular)
   Genes: ECO111_3573
   KEGG R00238